S55_minglc_871_04-11-2021 (andreas-wagner-uzh/community-assembly-2022): Spodoptera littoralis pheromone biosynthesis
Organism: an organism or community that the file does not name
3 reactions.
The model file names no subsystems; reactions are grouped by the subsystem or pathway that their identifiers have in BiGG, VMH, KEGG or MetaCyc, so a group may be only a fragment of its pathway.

1. n-tetradecanoyl-CoA, NADPH2:O2 oxidoreductase [11-(E) desaturating]
   NADH + O2 + H+ + tdcoa <=> 2 H2O + NAD + (11E)-Tetradecenoyl-CoA  (cytosol)

2. n-tetradecanoyl-CoA,NADPH:O2 oxidoreductase [11-(E) desaturating]
   NADPH + O2 + H+ + tdcoa <=> 2 H2O + NADP + (11E)-Tetradecenoyl-CoA  (cytosol)

3. n-tetradecanoyl-CoA,NADPH:O2 oxidoreductase [11-(Z) desaturating]
   NADPH + O2 + H+ + tdcoa <=> 2 H2O + NADP + (11Z)-Tetradecenoyl-CoA  (cytosol)